790_or_mb1_mdr_rdr_dp_mb2_lib_bz_fix (JorgeAEP/JorgeEspejel_MasterThesis): Metabolite Repair
Organism: an organism or community that the file does not name
6 reactions and 1 gene.
The model file names no subsystems; reactions are grouped by the subsystem or pathway that their identifiers have in BiGG, VMH, KEGG or MetaCyc, so a group may be only a fragment of its pathway.

1. NADH hydratase
   H2O + NADH => (R)-NADHX  (cytosol)
   Genes: none (spontaneous)

2. NADHX epimerase
   Adenosine 5'-(3-{5-[(2S)-5-carbamoyl-2-hydroxy-3,4-dihydropyridin-1-yl]-5-deoxy-?-D-ribofuranosyl} dihydrogen diphosphate) <=> (R)-NADHX  (cytosol)
   Genes: COMOFD_06211

3. NADHX dehydratase
   ADP + Adenosine 5'-(3-{5-[(2S)-5-carbamoyl-2-hydroxy-3,4-dihydropyridin-1-yl]-5-deoxy-?-D-ribofuranosyl} dihydrogen diphosphate) => AMP + H+ + NADH + Phosphate  (cytosol)
   Genes: COMOFD_06211

4. NADPH hydratase
   H2O + NADPH => (R)-NADPHX  (cytosol)
   Genes: none (spontaneous)

5. NADPHX epimerase
   (R)-NADPHX <=> (S)-NADPHX  (cytosol)
   Genes: COMOFD_06211

6. NADPHX dehydratase
   ADP + (S)-NADPHX => AMP + H+ + NADPH + Phosphate  (cytosol)
   Genes: COMOFD_06211